EMBL GEMs Bacillus pumilus SH B9: Histidine metabolism
Organism: Bacillus pumilus SH B9
7 reactions and 6 genes.
The model file names no subsystems; reactions are grouped by the subsystem or pathway that their identifiers have in BiGG, VMH, KEGG or MetaCyc, so a group may be only a fragment of its pathway.

- Allantoate + H2O <-> (-)-Ureidoglycolate + Urea in the cytosol. Allantoate amidinohydrolase  reversible (EC 3.5.3.4), no gene assigned.
- H2O + L-Histidinol phosphate -> L-Histidinol + Phosphate in the cytosol. Histidinol-phosphatase (EC 3.1.3.15), encoded by WP_061409119.1.
- H2O + L-Histidinol + 2 Nicotinamide adenine dinucleotide -> 3 H+ + L-Histidine + 2 Nicotinamide adenine dinucleotide - reduced in the cytosol. Histidinol dehydrogenase (EC 1.1.1.23), encoded by WP_058013607.1.
- 1-(5-Phosphoribosyl)-5-[(5-phosphoribosylamino)methylideneamino]imidazole-4-carboxamide <-> 5-[(5-phospho-1-deoxyribulos-1-ylamino)methylideneamino]-1-(5-phosphoribosyl)imidazole-4-carboxamide in the cytosol. 1-(5-phosphoribosyl)-5-[(5-phosphoribosylamino)methylideneamino)imidazole-4-carboxamide isomerase (EC 5.3.1.16), encoded by WP_061409714.1.
- ATP + Alpha-D-Ribose 5-phosphate <-> AMP + H+ + 5-Phospho-alpha-D-ribose 1-diphosphate in the cytosol. Phosphoribosylpyrophosphate synthetase (EC 2.7.6.1), encoded by WP_003217907.1.
- ATP + 5-Phospho-alpha-D-ribose 1-diphosphate -> Diphosphate + 1-(5-Phosphoribosyl)-ATP in the cytosol. ATP phosphoribosyltransferase (EC 2.4.2.17), encoded by WP_003213329.1.
- H2O + 1-(5-Phosphoribosyl)-ATP -> H+ + Diphosphate + 1-(5-Phosphoribosyl)-AMP in the cytosol. Phosphoribosyl-ATP pyrophosphatase (EC 3.6.1.31), encoded by WP_058013612.1.

Genes: WP_003213329.1, WP_058013607.1, WP_061409119.1, WP_058013612.1, WP_061409714.1, WP_003217907.1